One subsystem of Path2Models BMID000000142362, a genome-scale metabolic model of Neisseria meningitidis serogroup B / serotype 15 (strain H44/76): 1 reaction and 1 gene.
The model assigns no subsystems; reactions are grouped by the KEGG pathway of their KEGG reaction, so a group may be only a fragment of its pathway. Arrows are two-way because the pipeline did not curate directions.

- linoleate + 1-acylglycerophosphocholine <=> a 1,2-diacyl-sn-glycero-3-phosphocholine + H2O in the intracellular. Phosphatidylcholine 2-acylhydrolase (EC 3.1.1.4), encoded by NMBH4476_0457.

Subsystem: Linoleic acid metabolism